One subsystem of KBase model GCF_001274895.1, a genome-scale metabolic model of Corynebacterium lactis RW2-5: 3 reactions and 5 genes.
The model file names no subsystems; reactions are grouped by the subsystem or pathway that their identifiers have in BiGG, VMH, KEGG or MetaCyc, so a group may be only a fragment of its pathway.

reaction | equation | compartment | EC | gene rule | PMID
acetyl-CoA:acetoacetyl-CoA C-acetyltransferase (thioester-hydrolysing, carboxymethyl-forming) | H2O + Acetyl-CoA + Acetoacetyl-CoA → CoA + H+ + HMG-CoA | cytosol | 2.3.3.10, 4.1.3.5 | CLAC_RS02205 | -
(S)-3-hydroxy-3-methylglutaryl-CoA acetoacetate-lyase (acetyl-CoA-forming) | HMG-CoA ⇌ Acetyl-CoA + Acetoacetate | cytosol | 4.1.3.4 | CLAC_RS02625 and CLAC_RS02595 | -
succinyl-CoA:acetoacetate CoA-transferase | Succinyl-CoA + Acetoacetate ⇌ Succinate + Acetoacetyl-CoA | cytosol | 2.8.3.5 | CLAC_RS02610 or CLAC_RS02605 | -

Genes: CLAC_RS02205, CLAC_RS02610, CLAC_RS02605, CLAC_RS02625, CLAC_RS02595

Subsystem: Synthesis and degradation of ketone bodies